One subsystem of AGORA2 Staphylococcus aureus M0173, a genome-scale metabolic model of Staphylococcus aureus M0173, version 2.01: 20 reactions and 19 genes.

reaction | equation | compartment | EC | gene rule | PMID
Deoxyribokinase | ATP + 2-deoxy-D-ribose → 2-deoxy-D-ribose 5-phosphate(2-) + ADP + H+ | cytosol | 2.7.1.15 | SWU_RS09655 | -
2-Deoxy-D-ribose-5-phosphate acetaldehyde-lyase | 2-deoxy-D-ribose 5-phosphate(2-) ⇌ Acetaldehyde + Glyceraldehyde 3-phosphate | cytosol | 4.1.2.4 | SWU_RS09015 or SWU_RS05580 | -
Transaldolase | Glyceraldehyde 3-phosphate + Sedoheptulose 7-phosphate ⇌ D-Erythrose 4-phosphate + D-Fructose 6-phosphate | cytosol | 2.2.1.2 | 1157013.3.2567_41.peg | -
Sedoheptulose 1,7-bisphosphate D-glyceraldehyde-3-phosphate-lyase | Sedoheptulose 1,7-bisphosphate ⇌ Dihydroxyacetone phosphate + D-Erythrose 4-phosphate | cytosol | 4.1.2.13 | SWU_RS05520 or SWU_RS07880 | -
Transketolase | D-Erythrose 4-phosphate + D-xylulose 5-phosphate(2-) ⇌ D-Fructose 6-phosphate + Glyceraldehyde 3-phosphate | cytosol | 2.2.1.1 | 1157013.3.2136_42.peg | -
Transketolase | alpha-D-Ribose 5-phosphate + D-xylulose 5-phosphate(2-) ⇌ Glyceraldehyde 3-phosphate + Sedoheptulose 7-phosphate | cytosol | 2.2.1.1 | 1157013.3.2136_42.peg | -
ATPSedoheptulose 7-phosphate 1-phosphotransferase | ATP + Sedoheptulose 7-phosphate → ADP + H+ + Sedoheptulose 1,7-bisphosphate | cytosol | 2.7.1.11 | SWU_RS16385 | -
2-Deoxy-D-Ribose 1-Phosphate 1, 5-Phosphomutase Ec:5.4.2.7 | 2-Deoxy-D-ribose 1-phosphate ⇌ 2-deoxy-D-ribose 5-phosphate(2-) | cytosol | 5.4.2.7 | SWU_RS09020 | -
glucose 6-phosphate dehydrogenase | D-Glucose 6-phosphate + NADP+ → 6-phospho-D-glucono-1,5-lactone + H+ + NADPH | cytosol | - | SWU_RS15475 | -
6-Phosphogluconolactonase | 6-phospho-D-glucono-1,5-lactone + H2O → 6-Phospho-D-gluconate + H+ | cytosol | 3.1.1.31 | 1157013.3.106_32.peg | -
Phosphogluconate Dehydrogenase | 6-Phospho-D-gluconate + NADP+ → CO2 + NADPH + D-ribulose 5-phosphate(2-) | cytosol | 1.1.1.351, 1.1.1.44 | 1157013.3.2307_18.peg | -
Ribulose 5-Phosphate 3-Epimerase | D-ribulose 5-phosphate(2-) ⇌ D-xylulose 5-phosphate(2-) | cytosol | 5.1.3.1 | SWU_RS14085 | -
Ribose-5-Phosphate Isomerase | alpha-D-Ribose 5-phosphate ⇌ D-ribulose 5-phosphate(2-) | cytosol | 5.3.1.6 | SWU_RS06555 | -
gluconokinase | ATP + D-gluconate → 6-Phospho-D-gluconate + ADP + H+ | cytosol | 2.7.1.12 | SWU_RS07380 | -
Phosphopentomutase | alpha-D-Ribose 1-phosphate ⇌ alpha-D-Ribose 5-phosphate | cytosol | 5.4.2.-, 5.4.2.2, 5.4.2.7 | SWU_RS09020 | -
Phosphoribosylpyrophosphate Synthetase | ATP + alpha-D-Ribose 5-phosphate ⇌ AMP + H+ + 5-Phospho-alpha-D-ribose 1-diphosphate | cytosol | 2.7.6.1 | SWU_RS10675 | -
Ribokinase | ATP + D-ribose → ADP + H+ + alpha-D-Ribose 5-phosphate | cytosol | 2.7.1.15 | SWU_RS09655 | -
D-Ribulokinase | ATP + D-ribulose → ADP + H+ + D-ribulose 5-phosphate(2-) | cytosol | 2.7.1.47 | SWU_RS11015 | -
L-ribulokinase (L-ribulose) | ATP + L-Ribulose → ADP + H+ + L-Ribulose 5-phosphate | cytosol | 2.7.1.16 | SWU_RS11015 | -
Xylitol Dehydrogenase (D-Xyulose-Forming) | NAD+ + xylitol ⇌ H+ + NADH + D-xylulose | cytosol | 1.1.1.9 | SWU_RS09595 or SWU_RS09575 | -

Subsystem: Pentose phosphate pathway